A KEGG organism pathway
Organism: Xylella fastidiosa Hib4 (Prokaryotes > Bacteria > other Gammaproteobacteria > Xylella)
Genes are placed on KEGG's reference pathway by orthology. The organism may not use every step.

[Reaction sequence 1 (genes listed for only part of it)]
1) Sulfur-carrier protein => Adenylyl-[sulfur-carrier protein]. Reaction R07459. No gene is listed for this step.
2) Adenylyl-[sulfur-carrier protein] => Thiocarboxy-[sulfur-carrier protein]. Reaction R07461. No gene is listed for this step.
3) New starting compound: L-Tyrosine => Iminoglycine. Reaction R10246. No gene is listed for this step.
4) 1-Deoxy-D-xylulose 5-phosphate + Iminoglycine + Thiocarboxy-[sulfur-carrier protein] => 2-[(2R,5Z)-2-Carboxy-4-methylthiazol-5(2H)-ylidene]ethyl phosphate. 1-Deoxy-D-xylulose 5-phosphate + Iminoglycine + Thiocarboxy-[sulfur-carrier protein] <=> 2-[(2R,5Z)-2-Carboxy-4-methylthiazol-5(2H)-ylidene]ethyl phosphate + Sulfur-carrier protein + 2 H2O (R10247, EC 2.8.1.10). Catalysed by thiazole synthase: XFHB_11345.
5) 2-[(2R,5Z)-2-Carboxy-4-methylthiazol-5(2H)-ylidene]ethyl phosphate => 2-(2-Carboxy-4-methylthiazol-5-yl)ethyl phosphate. Reaction R09977. No gene is listed for this step.
6) New starting compound: Aminoimidazole ribotide => 4-Amino-2-methyl-5-(phosphooxymethyl)pyrimidine. Aminoimidazole ribotide + S-Adenosyl-L-methionine <=> 4-Amino-2-methyl-5-(phosphooxymethyl)pyrimidine + 5'-Deoxyadenosine + L-Methionine + Formate + CO (R03472, EC 4.1.99.17). Catalysed by phosphomethylpyrimidine synthase: thiC (XFHB_05880).
7) 4-Amino-2-methyl-5-(phosphooxymethyl)pyrimidine => 4-Amino-5-hydroxymethyl-2-methylpyrimidine diphosphate. ATP + 4-Amino-2-methyl-5-(phosphooxymethyl)pyrimidine <=> ADP + 4-Amino-5-hydroxymethyl-2-methylpyrimidine diphosphate (R04509, EC 2.7.4.7). Catalysed by hydroxymethylpyrimidine/phosphomethylpyrimidine kinase: thiD (XFHB_02530).
8) 4-Amino-5-hydroxymethyl-2-methylpyrimidine diphosphate + 2-(2-Carboxy-4-methylthiazol-5-yl)ethyl phosphate => Thiamin monophosphate. 4-Amino-5-hydroxymethyl-2-methylpyrimidine diphosphate + 2-(2-Carboxy-4-methylthiazol-5-yl)ethyl phosphate <=> Thiamin monophosphate + Diphosphate + CO2 (R10712, EC 2.5.1.3). Catalysed by thiamine-phosphate pyrophosphorylase: XFHB_01555.
9) Thiamin monophosphate => Thiamin diphosphate. ATP + Thiamin monophosphate <=> ADP + Thiamin diphosphate (R00617, EC 2.7.4.16). Catalysed by thiamine-monophosphate kinase: thiL (XFHB_10635).

[Reaction sequence 2 (genes listed for only part of it)]
1) 5-(2-Hydroxyethyl)-4-methylthiazole => 4-Methyl-5-(2-phosphooxyethyl)thiazole. Reaction R04448. No gene is listed for this step.
2) New starting compound: 4-Amino-5-hydroxymethyl-2-methylpyrimidine => 4-Amino-2-methyl-5-(phosphooxymethyl)pyrimidine. ATP + 4-Amino-5-hydroxymethyl-2-methylpyrimidine <=> ADP + 4-Amino-2-methyl-5-(phosphooxymethyl)pyrimidine (R03471, EC 2.7.1.49). Catalysed by hydroxymethylpyrimidine/phosphomethylpyrimidine kinase: thiD.
3) 4-Amino-2-methyl-5-(phosphooxymethyl)pyrimidine => 4-Amino-5-hydroxymethyl-2-methylpyrimidine diphosphate. Reaction R04509 (thiD), as in step 7 of reaction sequence 1.
4) 4-Amino-5-hydroxymethyl-2-methylpyrimidine diphosphate + 4-Methyl-5-(2-phosphooxyethyl)thiazole => Thiamin monophosphate. 4-Amino-5-hydroxymethyl-2-methylpyrimidine diphosphate + 4-Methyl-5-(2-phosphooxyethyl)thiazole <=> Diphosphate + Thiamin monophosphate (R03223, EC 2.5.1.3). Catalysed by thiamine-phosphate pyrophosphorylase: XFHB_01555.

[Further reactions]
* Thiamin monophosphate => Thiamine. Thiamin monophosphate + H2O <=> Thiamine + Orthophosphate (R02135, EC 3.1.3.1, 3.1.3.100). Catalysed by alkaline phosphatase: XFHB_02680; ribosome biogenesis GTPase / thiamine phosphate phosphatase: rsgA (XFHB_02270).
* Thiamin diphosphate => Thiamin monophosphate. Thiamin diphosphate + H2O <=> Thiamin monophosphate + Orthophosphate (R00615, EC 3.6.1.-). Catalysed by ribosome biogenesis GTPase / thiamine phosphate phosphatase: rsgA.
* Thiamin diphosphate => Thiamin triphosphate. Thiamin diphosphate + ADP <=> Thiamin triphosphate + AMP (R11319, EC 2.7.4.3). Catalysed by adenylate kinase: XFHB_01130.
* D-Glyceraldehyde 3-phosphate + Pyruvate => 1-Deoxy-D-xylulose 5-phosphate. Pyruvate + D-Glyceraldehyde 3-phosphate <=> 1-Deoxy-D-xylulose 5-phosphate + CO2 (R05636, EC 2.2.1.7). Catalysed by 1-deoxy-D-xylulose-5-phosphate synthase: dxs (XFHB_08690).

Name of this pathway: Thiamine metabolism - Xylella fastidiosa Hib4
KEGG pathway xfh00730
Class: Metabolism > Metabolism of cofactors and vitamins
